A KEGG organism pathway
Organism: Roseovarius sp. THAF27 (Prokaryotes > Bacteria > Alphaproteobacteria > Roseovarius)
Genes are placed on KEGG's reference pathway by orthology. The organism may not use every step.

Reactions
- Chloroacetic acid => Glycolate. Chloroacetic acid + H2O <=> Glycolate + Hydrochloric acid (R05287, EC 3.8.1.2, 3.8.1.3). Catalysed by 2-haloacid dehalogenase: dehH1 (FIU89_05275), hdl_IVa (FIU89_13415); haloacetate dehalogenase: dehH2 (FIU89_08425).
- 4-Chlorocatechol => 5-Chloro-2-hydroxymuconic semialdehyde. 4-Chlorocatechol + Oxygen <=> 5-Chloro-2-hydroxymuconic semialdehyde (R05406, EC 1.13.11.2). Catalysed by catechol 2,3-dioxygenase: catE (FIU89_18515).

Name of this pathway: Chlorocyclohexane and chlorobenzene degradation - Roseovarius sp. THAF27
KEGG pathway roh00361
Class: Metabolism > Xenobiotics biodegradation and metabolism
